CL_bin_17_pep (JianfengLiu1/Biohydrogen_GEMs_iMeta): Folate Metabolism
Organism: an organism or community that the file does not name
10 reactions and 7 genes.
The model file names no subsystems; reactions are grouped by the subsystem or pathway that their identifiers have in BiGG, VMH, KEGG or MetaCyc, so a group may be only a fragment of its pathway.

1. Formate-tetrahydrofolate ligase (FTHFLi), EC 6.3.4.3
   ATP + Formate + 5,6,7,8-Tetrahydrofolate → 10-Formyltetrahydrofolate + ADP + Phosphate  (cytosol)
   Genes: CL_bin_17_GM001158
   Rhea 20221, 20222; KEGG R00943; MetaNetX MNXR99672

2. Methenyltetrahydrofolate cyclohydrolase (MTHFC), EC 1.5.1.15, 3.5.4.9
   H2O + 5,10-Methenyltetrahydrofolate ⇌ 10-Formyltetrahydrofolate + H+  (cytosol)
   Genes: CL_bin_17_GM000269
   Rhea 23700, 23701; KEGG R01655; MetaNetX MNXR101748

3. Glycolaldehyde dehydrogenase (GCALDD), EC 1.2.1.21
   Glycolaldehyde + H2O + Nicotinamide adenine dinucleotide → Glycolate + 2 H+ + Nicotinamide adenine dinucleotide - reduced  (cytosol)
   Genes: CL_bin_17_GM000738
   Rhea 20001, 20002; KEGG R01333; MetaNetX MNXR100060

4. Glycine Cleavage System (GLYCL), EC 1.4.4.2, 1.8.1.4, 2.1.2.10
   Glycine + Nicotinamide adenine dinucleotide + 5,6,7,8-Tetrahydrofolate → CO2 + 5,10-Methylenetetrahydrofolate + Nicotinamide adenine dinucleotide - reduced + Ammonium  (cytosol)
   Genes: CL_bin_17_GM000132 and CL_bin_17_GM001084
   Rhea 27758, 27759; KEGG R01221; MetaNetX MNXR100330

5. Methylenetetrahydrofolate dehydrogenase (NADP) (MTHFD), EC 1.5.1.5
   5,10-Methylenetetrahydrofolate + Nicotinamide adenine dinucleotide phosphate ⇌ 5,10-Methenyltetrahydrofolate + Nicotinamide adenine dinucleotide phosphate - reduced  (cytosol)
   Genes: CL_bin_17_GM000269
   Rhea 22812, 22813; KEGG R01220; MetaNetX MNXR101749

6. Tetrahydrofolate aminomethyltransferase (THFAT), EC 2.1.2.10
   H2O + 5,10-Methenyltetrahydrofolate → 5-Formyltetrahydrofolate + H+  (cytosol)
   Genes: CL_bin_17_GM000318
   Rhea 34767, 34768; KEGG R02300; MetaNetX MNXR99614

7. Aminomethyltransferase (FOMETRi), EC 2.1.2.10
   5-Formyltetrahydrofolate + H+ → H2O + 5,10-Methenyltetrahydrofolate  (cytosol)
   Rhea 34767, 34768; KEGG R02300; MetaNetX MNXR99614

8. Methylenetetrahydrofolate dehydrogenase  NAD (MTHFD2i), EC 1.5.1.15
   5,10-Methylenetetrahydrofolate + Nicotinamide adenine dinucleotide → 5,10-Methenyltetrahydrofolate + Nicotinamide adenine dinucleotide - reduced  (cytosol)
   Genes: CL_bin_17_GM000269
   Rhea 22892, 22893; KEGG R01218; MetaNetX MNXR101750

9. 5,10-methylenetetrahydrofolate reductase (NADH) (MTHFR2), EC 1.5.1.20
   2 H+ + 5,10-Methylenetetrahydrofolate + Nicotinamide adenine dinucleotide - reduced → 5-Methyltetrahydrofolate + Nicotinamide adenine dinucleotide  (cytosol)
   Genes: CL_bin_17_GM000854
   Rhea 19821, 19822; KEGG R07168; MetaNetX MNXR101751

10. 5 10 methylenetetrahydrofolatereductase  NADPH (MTHFR3), EC 1.5.1.20
   2 H+ + 5,10-Methylenetetrahydrofolate + Nicotinamide adenine dinucleotide phosphate - reduced → 5-Methyltetrahydrofolate + Nicotinamide adenine dinucleotide phosphate  (cytosol)
   Genes: CL_bin_17_GM000854
   Rhea 19817, 19818; KEGG R01224; MetaNetX MNXR101752